Cardiolipin Biosynthesis CL(10:0/14:0/15:0/19:0) (SMP0177456)

Organism: Homo sapiens
Category: Metabolite Pathway / Metabolic

Summary:
Cardiolipin (CL) is an important component of the inner mitochondrial membrane where it constitutes about 20% of the total lipid composition. It is essential for the optimal function of numerous enzymes that are involved in mitochondrial energy metabolism (Wikipedia). Cardiolipin biosynthesis occurs mainly in the mitochondria, but there also exists an alternative synthesis route for CDP-diacylglycerol that takes place in the endoplasmic reticulum. This second route may supplement this pathway. All membrane-localized enzymes are coloured dark green in the image. First, dihydroxyacetone phosphate (or glycerone phosphate) from glycolysis is used by the cytosolic enzyme glycerol-3-phosphate dehydrogenase [NAD(+)] to synthesize sn-glycerol 3-phosphate. Second, the mitochondrial outer membrane enzyme glycerol-3-phosphate acyltransferase esterifies an acyl-group to the sn-1 position of sn-glycerol 3-phosphate to form 1-acyl-sn-glycerol 3-phosphate (lysophosphatidic acid or LPA). Third, the enzyme 1-acyl-sn-glycerol-3-phosphate acyltransferase converts LPA into phosphatidic acid (PA or 1,2-diacyl-sn-glycerol 3-phosphate) by esterifying an acyl-group to the sn-2 position of the glycerol backbone. PA is then transferred to the inner mitochondrial membrane to continue cardiolipin synthesis. Fourth, magnesium-dependent phosphatidate cytidylyltransferase catalyzes the conversion of PA into CDP-diacylglycerol. Fifth, CDP-diacylglycerol--glycerol-3-phosphate 3-phosphatidyltransferase synthesizes phosphatidylglycerophosphate (PGP). Sixth, phosphatidylglycerophosphatase and protein-tyrosine phosphatase dephosphorylates PGP to form phosphatidylglycerol (PG). Last, cardiolipin synthase catalyzes the synthesis of cardiolipin by transferring a phosphatidyl group from a second CDP-diacylglycerol to PG. It requires a divalent metal cation cofactor.

References:
PMID 16678169, PMID 21173190, PMID 22409430, PMID 18238778, PMID 16460752, PMID 24549054, PMID 7772607, PMID 14702039, PMID 17974005